Tyrosine metabolism in Brevibacterium senegalense
Subsystem of 1033736.3 (emmamglass/ProbioticsAndWomensHealth), a genome-scale metabolic model of Brevibacterium senegalense. It holds 7 reactions and 14 genes.
The model file names no subsystems; reactions are grouped by the subsystem or pathway that their identifiers have in BiGG, VMH, KEGG or MetaCyc, so a group may be only a fragment of its pathway.
The model names genes by KEGG entries, such as cub:BJK06_06690. These are probably homologs, not this organism's own genes.

1. 3,4-Dihydroxyphenylglycolaldehyde Reductase, EC 1.1.1.1
   3,4-Dihydroxymandelaldehyde + NADH + H+ ⇌ 3,4-Dihydroxyphenylethyleneglycol + NAD  (cytosol)
   Genes: cub:BJK06_06690 or afs:AFR_08615 or bri:FDF13_04895 or cter:A606_06975 or kod:HBK84_01455 or bly:A2T55_05805 or rpb:RPB_1148 or nog:GKE62_13780 or cmi:CMM_2126 or blut:EW640_09495

2. rxn02883, EC 4.2.1.-
   2-Oxohept-3-enedioate + H2O ⇌ 2,4-Dihydroxyhept-2-enedioate  (cytosol)
   Genes: arm:ART_3191

3. 2,4-dihydroxyhept-2-enedioate hydro-lyase, EC 4.2.1.-
   2-Hydroxyhepta-2,4-dienedioate + H2O ⇌ 2,4-Dihydroxyhept-2-enedioate  (cytosol)
   Genes: arm:ART_3191

4. rxn01203, EC 4.1.2.-
   Pyruvate + 4-Oxobutanoate ⇌ 2,4-Dihydroxyhept-2-enedioate  (cytosol)
   Genes: blut:EW640_09845

5. 3-Maleylpyruvate cis-trans-isomerase, EC 5.2.1.2, 5.2.1.4
   Maleylpyruvate ⇌ 3-Fumarylpyruvate  (cytosol)
   Genes: bri:FDF13_02015

6. 5-Oxopent-3-ene-1,2,5-tricarboxylate carboxy-lyase, EC 4.1.1.68
   5-Carboxy-2-oxohept-3-enedioate + H+ → CO2 + 2-Hydroxyhepta-2,4-dienedioate  (cytosol)
   Genes: say:TPY_2464

7. rxn02885, EC 5.3.2.M1, 5.3.3.-
   2-Oxohept-3-enedioate ⇌ 2-Hydroxyhepta-2,4-dienedioate  (cytosol)
   Genes: say:TPY_2464